Path2Models BMID000000142424: Pentose phosphate pathway
Organism: Nitrososphaera gargensis (strain Ga9.2)
13 reactions and 11 genes.
The model assigns no subsystems; reactions are grouped by the KEGG pathway of their KEGG reaction, so a group may be only a fragment of its pathway. Arrows are two-way because the pipeline did not curate directions.

1. D-fructose-1,6-bisphosphate D-glyceraldehyde-3-phosphate-lyase (glycerone-phosphate-forming), EC 4.1.2.13
   D-fructofuranose 1,6-bisphosphate(4-) <-> D-glyceraldehyde 3-phosphate + glycerone phosphate  (intracellular)
   Genes: fbp or NGAR_RS07570
   KEGG R01068, R01070

2. Sedoheptulose-7-phosphate:D-glyceraldehyde-3-phosphate glycolaldehyde transferase, EC 2.2.1.1
   sedoheptulose 7-phosphate(2-) + D-glyceraldehyde 3-phosphate <-> D-xylulose 5-phosphate(2-) + D-ribose 5-phosphate  (intracellular)
   Genes: NGAR_RS18080 or NGAR_RS16315
   KEGG R01641

3. ATP:D-ribose-5-phosphate diphosphotransferase, EC 2.7.6.1
   H(+) + AMP + 5-phosphoribosyl diphosphate <-> ATP + D-ribose 5-phosphate  (intracellular)
   Genes: NGAR_RS10910
   KEGG R01049

4. ATP:D-ribose 5-phosphotransferase, EC 2.7.1.15
   H(+) + ADP + D-ribose 5-phosphate <-> ATP + beta-D-ribose  (intracellular)
   Genes: NGAR_RS12185
   KEGG R01051

5. D-ribose-5-phosphate aldose-ketose-isomerase, EC 5.3.1.20, 5.3.1.6
   D-ribulose 5-phosphate(2-) <-> D-ribose 5-phosphate  (intracellular)
   Genes: rpiA or rpiA
   KEGG R01056

6. D-Ribose 1,5-phosphomutase, EC 5.4.2.2, 5.4.2.7
   alpha-D-ribose 1-phosphate(2-) <-> D-ribose 5-phosphate  (intracellular)
   Genes: NGAR_RS02100 or glmM
   KEGG R01057

7. D-Fructose 6-phosphate:D-glyceraldehyde-3-phosphate glycolaldehyde transferase, EC 2.2.1.1
   D-xylulose 5-phosphate(2-) + D-erythrose 4-phosphate(2-) <-> D-glyceraldehyde 3-phosphate + beta-D-fructofuranose 6-phosphate(2-)  (intracellular)
   Genes: NGAR_RS18080 or NGAR_RS16315
   KEGG R01067, R01830

8. sedoheptulose-7-phosphate:D-glyceraldehyde-3-phosphate glyceronetransferase, EC 2.2.1.2
   D-erythrose 4-phosphate(2-) + beta-D-fructofuranose 6-phosphate(2-) <-> sedoheptulose 7-phosphate(2-) + D-glyceraldehyde 3-phosphate  (intracellular)
   Genes: fsa
   KEGG R01827, R08575

9. D-Fructose-1,6-bisphosphate 1-phosphohydrolase, EC 3.1.3.11
   H2O + D-fructofuranose 1,6-bisphosphate(4-) <-> beta-D-fructofuranose 6-phosphate(2-) + phosphate  (intracellular)
   Genes: fbp
   KEGG R00762, R04780

10. ATP:D-fructose-6-phosphate 1-phosphotransferase, EC 2.7.1.11
   H(+) + D-fructofuranose 1,6-bisphosphate(4-) + ADP <-> ATP + beta-D-fructofuranose 6-phosphate(2-)  (intracellular)
   Genes: fbp
   KEGG R00756, R04779

11. ADP:D-fructose-6-phosphate 1-phosphotransferase, EC 2.7.1.146
   H(+) + AMP + D-fructofuranose 1,6-bisphosphate(4-) <-> ADP + beta-D-fructofuranose 6-phosphate(2-)  (intracellular)
   Genes: fbp
   KEGG R05805, R09084

12. R02750, EC 2.7.1.15
   H(+) + 2-deoxy-D-ribofuranose 5-phosphate(2-) + ADP <-> ATP + Deoxyribose  (intracellular)
   Genes: NGAR_RS12185
   KEGG R02750

13. 6-phospho-D-gluconate:NADP+ 2-oxidoreductase (decarboxylating), EC 1.1.1.-, 1.1.1.44
   CO(2) + D-ribulose 5-phosphate(2-) + NADPH <-> 6-phosphonatooxy-D-gluconate + NADP(+)  (intracellular)
   Genes: gnd
   KEGG R01528